One subsystem of SRR9274664.asm1 (Gibbons-Lab/2021_microbiome_course_data), a genome-scale metabolic model of an organism or community that the file does not name: 11 reactions and 9 genes.
The model file names no subsystems; reactions are grouped by the subsystem or pathway that their identifiers have in BiGG, VMH, KEGG or MetaCyc, so a group may be only a fragment of its pathway.

- Cellobiose + H2O <-> 2 D-Glucose in the cytosol. Beta-glucosidase (EC 3.2.1.21, 3.2.1.74), encoded by k141_32_106 or k141_9_423.
- H2O + Maltose 6'-phosphate <-> D-Glucose 6-phosphate + D-Glucose in the cytosol. Maltose 6  phosphate glucosidase (EC 3.2.1.122), no gene assigned.
- ATP + Cellobiose + H2O -> ADP + D-Glucose 6-phosphate + D-Glucose + H+ in the cytosol. Beta-glucoside kinase, encoded by k141_9_527.
- ATP + Maltose <-> ADP + H+ + Alpha-maltose 1-phosphate in the cytosol. RXN-12960, no gene assigned.
- 2 Alpha-maltose 1-phosphate -> Glycogen 4 units linear glucan + 2 Phosphate in the cytosol. Maltosyltransferase  4 units specific, no gene assigned.
- Glycogen 4 units linear glucan -> Branching glycogen 4 units in the cytosol. 1 4 alpha glucan branching enzyme  glyg4n   bglyg4n, no gene assigned.
- Branching glycogen 4 units -> Glycogen 4 units linear glucan in the cytosol. Glycogen debranching enzyme  bglyg4n   glyg4n, encoded by k141_38_103.
- Branching glycogen 4 units + H2O -> Maltotetraose in the cytosol. Isoamylase, encoded by k141_38_103.
- H2O + Maltose -> 2 D-Glucose in the cytosol. Alpha glucosidase (EC 3.2.1.20), encoded by k141_16_518 or k141_38_105 or k141_5_72.
- Maltose + Phosphate -> Beta D Glucose 1 phosphate + D-Glucose in the cytosol. Maltose phosphorylase (EC 2.4.1.8), encoded by k141_38_121.
- Beta D Glucose 1 phosphate -> D-Glucose 6-phosphate in the cytosol. PGMT_2, encoded by k141_15_100.

Genes: k141_32_106, k141_9_423, k141_9_527, k141_38_103, k141_16_518, k141_38_105, k141_5_72, k141_38_121, k141_15_100

Subsystem: Starch and sucrose metabolism